Model Exported from COBRA Toolbox (emilpaulitz/PCM): MetaCyc:L-tryptophan biosynthesis
Organism: an organism or community that the file does not name
6 reactions and 12 genes.

reaction | equation | compartment | EC | gene rule | PMID
Chorismate pyruvate-lyase (amino-accepting) | Glutamine + Chorismate => Pyruvate + Glutamate + H+, proton + Anthranilate | chloroplast | 4.1.3.27 | (ATCol_0_1G32450 and At2g29690 and At3g55870) or (ATCol_0_1G32450 and At2g29690 and At5g05730) or (ATCol_0_5G55140 and At2g29690 and At3g55870) or (ATCol_0_5G55140 and At2g29690 and At5g05730) | -
(1S,2R)-1-C-(indol-3-yl)glycerol 3-phosphate D-glyceraldehyde-3-phosphate-lyase | Indoleglycerol phosphate <=> 2 H+, proton + Glyceraldehyde 3-phosphate + Indole | chloroplast | 4.2.1.20, 4.1.2.8 | (ATCol_0_3G48600 and ATCol_0_4G38420) or (ATCol_0_3G48600 and ATCol_0_5G52320) | -
N-(5-Phospho-beta-D-ribosyl)anthranilate ketol-isomerase | 3 H+, proton + N-(5-Phospho-D-ribosyl)anthranilate => 1-(2-Carboxyphenylamino)-1-deoxy-D-ribulose 5-phosphate | chloroplast | 5.3.1.24 | ATCol_0_1G16410 or ATCol_0_1G35720 or ATCol_0_5G14160 | -
1-(2-Carboxyphenylamino)-1-deoxy-D-ribulose-5-phosphate carboxy-lyase(cyclizing) | 1-(2-Carboxyphenylamino)-1-deoxy-D-ribulose 5-phosphate => H2O, water + CO2, carbon dioxide + Indoleglycerol phosphate | chloroplast | 4.1.1.48 | - | -
L-serine hydro-lyase (adding indole; L-tryptophan-forming) | Serine + Indole => H2O, water + L-Tryptophan | chloroplast | 4.2.1.20 | (ATCol_0_3G48600 and ATCol_0_4G38420) or (ATCol_0_3G48600 and ATCol_0_5G52320) | -
N-(5-Phospho-D-ribosyl)anthranilate:pyrophosphate phosphoribosyl-transferase | Diphosphate, Pyrophosphate + N-(5-Phospho-D-ribosyl)anthranilate <=> Anthranilate + 5-Phosphoribosyl 1-pyrophosphate | chloroplast | 2.4.2.18 | ATCol_0_5G25010 | -